Pathway: Metabolic pathways - Staphylococcus aureus subsp. aureus HO 5096 0412 (MRSA) (part 1 of 6)
KEGG pathway sux01100
Organism: Staphylococcus aureus subsp. aureus HO 5096 0412 (MRSA) (Prokaryotes > Bacteria > Bacilli > Staphylococcus)
Derived from the reference map by orthology, which does not show that the pathway is active here.
Class: Pathway map

Fatty acid biosynthesis, elongation (module M00083, complete in this genome)
1) Acetyl-[acyl-carrier protein] + Malonyl-[acyl-carrier protein] <=> Acetoacetyl-[acp]. Acetyl-[acyl-carrier protein] + Malonyl-[acyl-carrier protein] <=> Acetoacetyl-[acp] + CO2 + Acyl-carrier protein (R04355, EC 2.3.1.179). Catalysed by 3-oxoacyl-[acyl-carrier-protein] synthase II: fabF (SAEMRSA15_08130).
2) Acetoacetyl-[acp] <=> (3R)-3-Hydroxybutanoyl-[acyl-carrier protein]. (3R)-3-Hydroxybutanoyl-[acyl-carrier protein] + NADP+ <=> Acetoacetyl-[acp] + NADPH + H+ (R04533, EC 1.1.1.100). Catalysed by 3-oxoacyl-[acyl-carrier protein] reductase: fabG (SAEMRSA15_10640), SAEMRSA15_11130.
3) (3R)-3-Hydroxybutanoyl-[acyl-carrier protein] <=> But-2-enoyl-[acyl-carrier protein]. (3R)-3-Hydroxybutanoyl-[acyl-carrier protein] <=> But-2-enoyl-[acyl-carrier protein] + H2O (R04428, EC 4.2.1.59). Catalysed by 3-hydroxyacyl-[acyl-carrier-protein] dehydratase: fabZ (SAEMRSA15_20070).
4) But-2-enoyl-[acyl-carrier protein] <=> Butyryl-[acp]. Butyryl-[acp] + NAD+ <=> But-2-enoyl-[acyl-carrier protein] + NADH + H+ (R04429, EC 1.3.1.9). Catalysed by enoyl-[acyl-carrier protein] reductase I: fabI (SAEMRSA15_08410). Alternatively: Butyryl-[acp] + NADP+ <=> But-2-enoyl-[acyl-carrier protein] + NADPH + H+ (R04430, EC 1.3.1.10). Catalysed by enoyl-[acyl-carrier protein] reductase I: fabI.
5) Butyryl-[acp] + Malonyl-[acyl-carrier protein] <=> 3-Oxohexanoyl-[acp]. Butyryl-[acp] + Malonyl-[acyl-carrier protein] <=> 3-Oxohexanoyl-[acp] + CO2 + Acyl-carrier protein (R04952, EC 2.3.1.179). Catalysed by 3-oxoacyl-[acyl-carrier-protein] synthase II: fabF.
6) 3-Oxohexanoyl-[acp] <=> (3R)-3-Hydroxyhexanoyl-[acyl-carrier protein]. (3R)-3-Hydroxyhexanoyl-[acyl-carrier protein] + NADP+ <=> 3-Oxohexanoyl-[acp] + NADPH + H+ (R04953, EC 1.1.1.100). Catalysed by 3-oxoacyl-[acyl-carrier protein] reductase: fabG, SAEMRSA15_11130.
7) (3R)-3-Hydroxyhexanoyl-[acyl-carrier protein] <=> trans-Hex-2-enoyl-[acp]. (3R)-3-Hydroxyhexanoyl-[acyl-carrier protein] <=> trans-Hex-2-enoyl-[acp] + H2O (R04954, EC 4.2.1.59). Catalysed by 3-hydroxyacyl-[acyl-carrier-protein] dehydratase: fabZ.
8) trans-Hex-2-enoyl-[acp] <=> Hexanoyl-[acp]. Hexanoyl-[acp] + NAD+ <=> trans-Hex-2-enoyl-[acp] + NADH + H+ (R04955, EC 1.3.1.9). Catalysed by enoyl-[acyl-carrier protein] reductase I: fabI. Alternatively: Hexanoyl-[acp] + NADP+ <=> trans-Hex-2-enoyl-[acp] + NADPH + H+ (R04956, EC 1.3.1.10). Catalysed by enoyl-[acyl-carrier protein] reductase I: fabI.
9) Hexanoyl-[acp] + Malonyl-[acyl-carrier protein] <=> 3-Oxooctanoyl-[acp]. Hexanoyl-[acp] + Malonyl-[acyl-carrier protein] <=> 3-Oxooctanoyl-[acp] + CO2 + Acyl-carrier protein (R04957, EC 2.3.1.179). Catalysed by 3-oxoacyl-[acyl-carrier-protein] synthase II: fabF.
10) 3-Oxooctanoyl-[acp] <=> (3R)-3-Hydroxyoctanoyl-[acyl-carrier protein]. (3R)-3-Hydroxyoctanoyl-[acyl-carrier protein] + NADP+ <=> 3-Oxooctanoyl-[acp] + NADPH + H+ (R04536, EC 1.1.1.100). Catalysed by 3-oxoacyl-[acyl-carrier protein] reductase: fabG, SAEMRSA15_11130.
11) (3R)-3-Hydroxyoctanoyl-[acyl-carrier protein] <=> trans-Oct-2-enoyl-[acp]. (3R)-3-Hydroxyoctanoyl-[acyl-carrier protein] <=> trans-Oct-2-enoyl-[acp] + H2O (R04537, EC 4.2.1.59). Catalysed by 3-hydroxyacyl-[acyl-carrier-protein] dehydratase: fabZ.
12) trans-Oct-2-enoyl-[acp] <=> Octanoyl-[acp]. Octanoyl-[acp] + NAD+ <=> trans-Oct-2-enoyl-[acp] + NADH + H+ (R04958, EC 1.3.1.9). Catalysed by enoyl-[acyl-carrier protein] reductase I: fabI. Alternatively: Octanoyl-[acp] + NADP+ <=> trans-Oct-2-enoyl-[acp] + NADPH + H+ (R04959, EC 1.3.1.10). Catalysed by enoyl-[acyl-carrier protein] reductase I: fabI.
13) Octanoyl-[acp] + Malonyl-[acyl-carrier protein] <=> 3-Oxodecanoyl-[acp]. Octanoyl-[acp] + Malonyl-[acyl-carrier protein] <=> 3-Oxodecanoyl-[acp] + CO2 + Acyl-carrier protein (R04960, EC 2.3.1.179). Catalysed by 3-oxoacyl-[acyl-carrier-protein] synthase II: fabF.
14) 3-Oxodecanoyl-[acp] <=> (3R)-3-Hydroxydecanoyl-[acyl-carrier protein]. (3R)-3-Hydroxydecanoyl-[acyl-carrier protein] + NADP+ <=> 3-Oxodecanoyl-[acp] + NADPH (R04534, EC 1.1.1.100). Catalysed by 3-oxoacyl-[acyl-carrier protein] reductase: fabG, SAEMRSA15_11130.
15) (3R)-3-Hydroxydecanoyl-[acyl-carrier protein] <=> trans-Dec-2-enoyl-[acp]. (3R)-3-Hydroxydecanoyl-[acyl-carrier protein] <=> trans-Dec-2-enoyl-[acp] + H2O (R04535, EC 4.2.1.59). Catalysed by 3-hydroxyacyl-[acyl-carrier-protein] dehydratase: fabZ.
16) trans-Dec-2-enoyl-[acp] <=> Decanoyl-[acp]. Decanoyl-[acp] + NAD+ <=> trans-Dec-2-enoyl-[acp] + NADH + H+ (R04961, EC 1.3.1.9). Catalysed by enoyl-[acyl-carrier protein] reductase I: fabI. Alternatively: Decanoyl-[acp] + NADP+ <=> trans-Dec-2-enoyl-[acp] + NADPH + H+ (R04962, EC 1.3.1.10). Catalysed by enoyl-[acyl-carrier protein] reductase I: fabI.
17) Decanoyl-[acp] + Malonyl-[acyl-carrier protein] <=> 3-Oxododecanoyl-[acp]. Decanoyl-[acp] + Malonyl-[acyl-carrier protein] <=> 3-Oxododecanoyl-[acp] + CO2 + Acyl-carrier protein (R04963, EC 2.3.1.179). Catalysed by 3-oxoacyl-[acyl-carrier-protein] synthase II: fabF.
18) 3-Oxododecanoyl-[acp] <=> (3R)-3-Hydroxydodecanoyl-[acyl-carrier protein]. (3R)-3-Hydroxydodecanoyl-[acyl-carrier protein] + NADP+ <=> 3-Oxododecanoyl-[acp] + NADPH + H+ (R04964, EC 1.1.1.100). Catalysed by 3-oxoacyl-[acyl-carrier protein] reductase: fabG, SAEMRSA15_11130.
19) (3R)-3-Hydroxydodecanoyl-[acyl-carrier protein] <=> trans-Dodec-2-enoyl-[acp]. (3R)-3-Hydroxydodecanoyl-[acyl-carrier protein] <=> trans-Dodec-2-enoyl-[acp] + H2O (R04965, EC 4.2.1.59). Catalysed by 3-hydroxyacyl-[acyl-carrier-protein] dehydratase: fabZ.
20) trans-Dodec-2-enoyl-[acp] <=> Dodecanoyl-[acyl-carrier protein]. Dodecanoyl-[acyl-carrier protein] + NAD+ <=> trans-Dodec-2-enoyl-[acp] + NADH + H+ (R04724, EC 1.3.1.9). Catalysed by enoyl-[acyl-carrier protein] reductase I: fabI. Alternatively: Dodecanoyl-[acyl-carrier protein] + NADP+ <=> trans-Dodec-2-enoyl-[acp] + NADPH + H+ (R04725, EC 1.3.1.10). Catalysed by enoyl-[acyl-carrier protein] reductase I: fabI.
21) Dodecanoyl-[acyl-carrier protein] + Malonyl-[acyl-carrier protein] <=> 3-Oxotetradecanoyl-[acp]. Dodecanoyl-[acyl-carrier protein] + Malonyl-[acyl-carrier protein] <=> 3-Oxotetradecanoyl-[acp] + CO2 + Acyl-carrier protein (R04726, EC 2.3.1.179). Catalysed by 3-oxoacyl-[acyl-carrier-protein] synthase II: fabF.
22) 3-Oxotetradecanoyl-[acp] <=> (3R)-3-Hydroxytetradecanoyl-[acyl-carrier protein]. (3R)-3-Hydroxytetradecanoyl-[acyl-carrier protein] + NADP+ <=> 3-Oxotetradecanoyl-[acp] + NADPH + H+ (R04566, EC 1.1.1.100). Catalysed by 3-oxoacyl-[acyl-carrier protein] reductase: fabG, SAEMRSA15_11130.
23) (3R)-3-Hydroxytetradecanoyl-[acyl-carrier protein] <=> trans-Tetradec-2-enoyl-[acp]. (3R)-3-Hydroxytetradecanoyl-[acyl-carrier protein] <=> trans-Tetradec-2-enoyl-[acp] + H2O (R04568, EC 4.2.1.59). Catalysed by 3-hydroxyacyl-[acyl-carrier-protein] dehydratase: fabZ.
24) trans-Tetradec-2-enoyl-[acp] <=> Tetradecanoyl-[acp]. Tetradecanoyl-[acp] + NAD+ <=> trans-Tetradec-2-enoyl-[acp] + NADH + H+ (R04966, EC 1.3.1.9). Catalysed by enoyl-[acyl-carrier protein] reductase I: fabI. Alternatively: Tetradecanoyl-[acp] + NADP+ <=> trans-Tetradec-2-enoyl-[acp] + NADPH + H+ (R04967, EC 1.3.1.10). Catalysed by enoyl-[acyl-carrier protein] reductase I: fabI.
25) Tetradecanoyl-[acp] + Malonyl-[acyl-carrier protein] <=> 3-Oxohexadecanoyl-[acp]. Tetradecanoyl-[acp] + Malonyl-[acyl-carrier protein] <=> 3-Oxohexadecanoyl-[acp] + CO2 + Acyl-carrier protein (R04968, EC 2.3.1.179). Catalysed by 3-oxoacyl-[acyl-carrier-protein] synthase II: fabF.
26) 3-Oxohexadecanoyl-[acp] <=> (3R)-3-Hydroxypalmitoyl-[acyl-carrier protein]. (3R)-3-Hydroxypalmitoyl-[acyl-carrier protein] + NADP+ <=> 3-Oxohexadecanoyl-[acp] + NADPH + H+ (R04543, EC 1.1.1.100). Catalysed by 3-oxoacyl-[acyl-carrier protein] reductase: fabG, SAEMRSA15_11130.
27) (3R)-3-Hydroxypalmitoyl-[acyl-carrier protein] <=> trans-Hexadec-2-enoyl-[acp]. (3R)-3-Hydroxypalmitoyl-[acyl-carrier protein] <=> trans-Hexadec-2-enoyl-[acp] + H2O (R04544, EC 4.2.1.59). Catalysed by 3-hydroxyacyl-[acyl-carrier-protein] dehydratase: fabZ.
28) trans-Hexadec-2-enoyl-[acp] <=> Hexadecanoyl-[acp]. Hexadecanoyl-[acp] + NAD+ <=> trans-Hexadec-2-enoyl-[acp] + NADH + H+ (R04969, EC 1.3.1.9). Catalysed by enoyl-[acyl-carrier protein] reductase I: fabI. Alternatively: Hexadecanoyl-[acp] + NADP+ <=> trans-Hexadec-2-enoyl-[acp] + NADPH + H+ (R04970, EC 1.3.1.10). Catalysed by enoyl-[acyl-carrier protein] reductase I: fabI.

Citrate cycle (TCA cycle, Krebs cycle) (module M00009, complete in this genome)
1) Acetyl-CoA + Oxaloacetate <=> Citrate. Citrate + CoA <=> Acetyl-CoA + H2O + Oxaloacetate (R00351, EC 2.3.3.5). Catalysed by 2-methylcitrate synthase: citZ (SAEMRSA15_16050).
2) Citrate <=> Isocitrate. Citrate <=> cis-Aconitate + H2O (R01325, EC 4.2.1.3). Catalysed by aconitate hydratase A / 2-methylisocitrate dehydratase: citB (SAEMRSA15_11960). Then: Isocitrate <=> cis-Aconitate + H2O (R01900, EC 4.2.1.3). Catalysed by aconitate hydratase A / 2-methylisocitrate dehydratase: citB. Alternatively: Citrate <=> Isocitrate (R01324, EC 4.2.1.3). Catalysed by aconitate hydratase A / 2-methylisocitrate dehydratase: citB.
3) Isocitrate <=> 2-Oxoglutarate. Isocitrate + NADP+ <=> Oxalosuccinate + NADPH + H+ (R01899, EC 1.1.1.42). Catalysed by isocitrate dehydrogenase: citC (SAEMRSA15_16040). Then: Oxalosuccinate <=> 2-Oxoglutarate + CO2 (R00268, EC 1.1.1.42). Catalysed by isocitrate dehydrogenase: citC. Alternatively: Isocitrate + NADP+ <=> 2-Oxoglutarate + CO2 + NADPH + H+ (R00267, EC 1.1.1.42). Catalysed by isocitrate dehydrogenase: citC.
4) 2-Oxoglutarate + Enzyme N6-(lipoyl)lysine => [Dihydrolipoyllysine-residue succinyltransferase] S-succinyldihydrolipoyllysine. 2-Oxoglutarate + Thiamin diphosphate <=> 3-Carboxy-1-hydroxypropyl-ThPP + CO2 (R00621, EC 1.2.4.2). Catalysed by 2-oxoglutarate dehydrogenase E1 component: odhA (SAEMRSA15_12760). Then: 3-Carboxy-1-hydroxypropyl-ThPP + Enzyme N6-(lipoyl)lysine <=> [Dihydrolipoyllysine-residue succinyltransferase] S-succinyldihydrolipoyllysine + Thiamin diphosphate (R03316, EC 1.2.4.2). Catalysed by 2-oxoglutarate dehydrogenase E1 component: odhA. Alternatively: 2-Oxoglutarate + Enzyme N6-(lipoyl)lysine <=> [Dihydrolipoyllysine-residue succinyltransferase] S-succinyldihydrolipoyllysine + CO2 (R01700, EC 1.2.4.2). Catalysed by 2-oxoglutarate dehydrogenase E1 component: odhA.
5) [Dihydrolipoyllysine-residue succinyltransferase] S-succinyldihydrolipoyllysine => Succinyl-CoA + Enzyme N6-(dihydrolipoyl)lysine. Succinyl-CoA + Enzyme N6-(dihydrolipoyl)lysine <=> CoA + [Dihydrolipoyllysine-residue succinyltransferase] S-succinyldihydrolipoyllysine (R02570, EC 2.3.1.61). Catalysed by 2-oxoglutarate dehydrogenase E2 component (dihydrolipoamide succinyltransferase): odhB (SAEMRSA15_12750).
6) Enzyme N6-(dihydrolipoyl)lysine <=> Enzyme N6-(lipoyl)lysine. Enzyme N6-(dihydrolipoyl)lysine + NAD+ <=> Enzyme N6-(lipoyl)lysine + NADH + H+ (R07618, EC 1.8.1.4). Catalysed by dihydrolipoyl dehydrogenase: pdhD (SAEMRSA15_09260), bfmBC (SAEMRSA15_14390).
  Alternative to steps 4-5: 2-Oxoglutarate <=> Succinyl-CoA. 2 Reduced ferredoxin + Succinyl-CoA + CO2 + 2 H+ <=> 2 Oxidized ferredoxin + 2-Oxoglutarate + CoA (R01197, EC 1.2.7.11, 1.2.7.3). Catalysed by 2-oxoglutarate/2-oxoacid ferredoxin oxidoreductase subunit alpha: SAEMRSA15_11240; 2-oxoglutarate/2-oxoacid ferredoxin oxidoreductase subunit beta: SAEMRSA15_11250.
7) Succinyl-CoA <=> Succinate. ATP + Succinate + CoA <=> ADP + Orthophosphate + Succinyl-CoA (R00405, EC 6.2.1.5). Catalysed by succinyl-CoA synthetase alpha subunit: SAEMRSA15_10790; succinyl-CoA synthetase beta subunit: SAEMRSA15_10780.
8) Succinate <=> Fumarate. Quinone + Succinate <=> Hydroquinone + Fumarate (R02164, EC 1.3.5.1). Catalysed by succinate dehydrogenase flavoprotein subunit: sdhA (SAEMRSA15_09780); succinate dehydrogenase iron-sulfur subunit: sdhB (SAEMRSA15_09790); succinate dehydrogenase cytochrome b subunit: sdhC (SAEMRSA15_09770).
9) Fumarate <=> (S)-Malate. (S)-Malate <=> Fumarate + H2O (R01082, EC 4.2.1.2). Catalysed by fumarate hydratase, class II: citG (SAEMRSA15_17560).
10) (S)-Malate <=> Oxaloacetate. (S)-Malate + Quinone <=> Oxaloacetate + Hydroquinone (R00361, EC 1.1.5.4). Catalysed by malate dehydrogenase (quinone): mqo1 (SAEMRSA15_22660), mqo2 (SAEMRSA15_25110).

Tetrahydrofolate biosynthesis, GTP => THF (module M00126, complete in this genome)
1) GTP <=> Formamidopyrimidine nucleoside triphosphate. GTP + H2O <=> Formamidopyrimidine nucleoside triphosphate (R00428, EC 3.5.4.16). Catalysed by GTP cyclohydrolase IB: SAEMRSA15_04930.
2) Formamidopyrimidine nucleoside triphosphate <=> 2,5-Diaminopyrimidine nucleoside triphosphate. Formamidopyrimidine nucleoside triphosphate + H2O <=> 2,5-Diaminopyrimidine nucleoside triphosphate + Formate (R05046, EC 3.5.4.16). Catalysed by GTP cyclohydrolase IB: SAEMRSA15_04930.
3) 2,5-Diaminopyrimidine nucleoside triphosphate <=> 2,5-Diamino-6-(5'-triphosphoryl-3',4'-trihydroxy-2'-oxopentyl)-amino-4-oxopyrimidine (R05048, EC 3.5.4.16). Catalysed by GTP cyclohydrolase IB: SAEMRSA15_04930.
4) 2,5-Diamino-6-(5'-triphosphoryl-3',4'-trihydroxy-2'-oxopentyl)-amino-4-oxopyrimidine <=> 7,8-Dihydroneopterin 3'-triphosphate. 7,8-Dihydroneopterin 3'-triphosphate + H2O <=> 2,5-Diamino-6-(5'-triphosphoryl-3',4'-trihydroxy-2'-oxopentyl)-amino-4-oxopyrimidine (R04639, EC 3.5.4.16). Catalysed by GTP cyclohydrolase IB: SAEMRSA15_04930.
5) 7,8-Dihydroneopterin 3'-triphosphate <=> Dihydroneopterin phosphate. Reaction R04638. No gene is listed for this step.
6) Dihydroneopterin phosphate <=> 7,8-Dihydroneopterin. Reaction R04621. No gene is listed for this step.
  Alternative to steps 5-6: 7,8-Dihydroneopterin 3'-triphosphate <=> 7,8-Dihydroneopterin. 7,8-Dihydroneopterin 3'-triphosphate + 3 H2O <=> 7,8-Dihydroneopterin + 3 Orthophosphate (R04620, EC 3.1.3.1). Catalysed by alkaline phosphatase: phoB (SAEMRSA15_25310).
7) 7,8-Dihydroneopterin <=> 6-(Hydroxymethyl)-7,8-dihydropterin. 7,8-Dihydroneopterin <=> Glycolaldehyde + 6-(Hydroxymethyl)-7,8-dihydropterin (R03504, EC 4.1.2.25). Catalysed by 7,8-dihydroneopterin aldolase/epimerase/oxygenase: folB (SAEMRSA15_04410).
8) 6-(Hydroxymethyl)-7,8-dihydropterin <=> 6-Hydroxymethyl-7,8-dihydropterin diphosphate. ATP + 6-(Hydroxymethyl)-7,8-dihydropterin <=> AMP + 6-Hydroxymethyl-7,8-dihydropterin diphosphate (R03503, EC 2.7.6.3). Catalysed by 2-amino-4-hydroxy-6-hydroxymethyldihydropteridine diphosphokinase: folK (SAEMRSA15_04420).
9) From the product of step 7: 6-(Hydroxymethyl)-7,8-dihydropterin <=> Dihydropteroate. 6-(Hydroxymethyl)-7,8-dihydropterin + 4-Aminobenzoate <=> Dihydropteroate + H2O (R03066, EC 2.5.1.15). Catalysed by dihydropteroate synthase: folP (SAEMRSA15_04400).
10) From the product of step 8: 6-Hydroxymethyl-7,8-dihydropterin diphosphate <=> Dihydropteroate. 6-Hydroxymethyl-7,8-dihydropterin diphosphate + 4-Aminobenzoate <=> Diphosphate + Dihydropteroate (R03067, EC 2.5.1.15). Catalysed by dihydropteroate synthase: folP.
11) Dihydropteroate <=> Dihydrofolate. ATP + Dihydropteroate + L-Glutamate <=> ADP + Orthophosphate + Dihydrofolate (R02237, EC 6.3.2.12, 6.3.2.17). Catalysed by dihydrofolate synthase / folylpolyglutamate synthase: folC (SAEMRSA15_15730).
12) Dihydrofolate <=> Tetrahydrofolate. Tetrahydrofolate + NAD+ <=> Dihydrofolate + NADH + H+ (R00936, EC 1.5.1.3). Catalysed by dihydrofolate reductase: dfrB (SAEMRSA15_12890). Alternatively: Tetrahydrofolate + NADP+ <=> Dihydrofolate + NADPH + H+ (R00939, EC 1.5.1.3). Catalysed by dihydrofolate reductase: dfrB.

Pentose phosphate pathway (Pentose phosphate cycle) (module M00004, complete in this genome)
1) beta-D-Glucose 6-phosphate <=> D-Glucono-1,5-lactone 6-phosphate. beta-D-Glucose 6-phosphate + NADP+ <=> D-Glucono-1,5-lactone 6-phosphate + NADPH + H+ (R02736, EC 1.1.1.363, 1.1.1.49). Catalysed by glucose-6-phosphate 1-dehydrogenase: zwf (SAEMRSA15_14270). Alternatively: beta-D-Glucose 6-phosphate + NAD+ <=> D-Glucono-1,5-lactone 6-phosphate + NADH + H+ (R10907, EC 1.1.1.363). Catalysed by glucose-6-phosphate 1-dehydrogenase: zwf.
2) D-Glucono-1,5-lactone 6-phosphate <=> 6-Phospho-D-gluconate. D-Glucono-1,5-lactone 6-phosphate + H2O <=> 6-Phospho-D-gluconate (R02035, EC 3.1.1.31). Catalysed by 6-phosphogluconolactonase: SAEMRSA15_18310.
3) 6-Phospho-D-gluconate <=> D-Ribulose 5-phosphate. 6-Phospho-D-gluconate + NADP+ <=> D-Ribulose 5-phosphate + CO2 + NADPH + H+ (R01528, EC 1.1.1.44). Catalysed by 6-phosphogluconate dehydrogenase: gnd (SAEMRSA15_14320). Alternatively: 6-Phospho-D-gluconate + NAD+ <=> D-Ribulose 5-phosphate + CO2 + NADH + H+ (R10221, EC 1.1.1.343). Catalysed by 6-phosphogluconate dehydrogenase: gnd.
4) D-Ribulose 5-phosphate <=> D-Xylulose 5-phosphate (R01529, EC 5.1.3.1). Catalysed by ribulose-phosphate 3-epimerase: SAEMRSA15_10550.
5) From the product of step 3: D-Ribulose 5-phosphate <=> D-Ribose 5-phosphate. D-Ribose 5-phosphate <=> D-Ribulose 5-phosphate (R01056, EC 5.3.1.6). Catalysed by ribose 5-phosphate isomerase A: SAEMRSA15_22330.
6) D-Ribose 5-phosphate + D-Xylulose 5-phosphate <=> Sedoheptulose 7-phosphate + D-Glyceraldehyde 3-phosphate. Sedoheptulose 7-phosphate + D-Glyceraldehyde 3-phosphate <=> D-Ribose 5-phosphate + D-Xylulose 5-phosphate (R01641, EC 2.2.1.1). Catalysed by transketolase: SAEMRSA15_11890.
7) Sedoheptulose 7-phosphate + D-Glyceraldehyde 3-phosphate <=> D-Erythrose 4-phosphate + D-Fructose 6-phosphate (R08575, EC 2.2.1.2). Catalysed by transaldolase: SAEMRSA15_16910.
8) D-Erythrose 4-phosphate + D-Xylulose 5-phosphate <=> D-Fructose 6-phosphate + D-Glyceraldehyde 3-phosphate. D-Fructose 6-phosphate + D-Glyceraldehyde 3-phosphate <=> D-Erythrose 4-phosphate + D-Xylulose 5-phosphate (R01067, EC 2.2.1.1). Catalysed by transketolase: SAEMRSA15_11890.
9) D-Fructose 6-phosphate <=> alpha-D-Glucose 6-phosphate. alpha-D-Glucose 6-phosphate <=> D-Fructose 6-phosphate (R13199, EC 5.3.1.9). Catalysed by glucose-6-phosphate isomerase: SAEMRSA15_07920.
10) alpha-D-Glucose 6-phosphate <=> beta-D-Glucose 6-phosphate (R02739, EC 5.3.1.9). Catalysed by glucose-6-phosphate isomerase: SAEMRSA15_07920.

De novo purine biosynthesis, PRPP + glutamine => IMP (module M00048, complete in this genome)
1) 5-Phospho-alpha-D-ribose 1-diphosphate + L-Glutamine <=> 5-Phosphoribosylamine. 5-Phosphoribosylamine + Diphosphate + L-Glutamate <=> L-Glutamine + 5-Phospho-alpha-D-ribose 1-diphosphate + H2O (R01072, EC 2.4.2.14). Catalysed by amidophosphoribosyltransferase: purF (SAEMRSA15_09010).
2) 5-Phosphoribosylamine <=> 5'-Phosphoribosylglycinamide. ATP + 5-Phosphoribosylamine + Glycine <=> ADP + Orthophosphate + 5'-Phosphoribosylglycinamide (R04144, EC 6.3.4.13). Catalysed by phosphoribosylamine---glycine ligase: purD (SAEMRSA15_09050).
3) 5'-Phosphoribosylglycinamide <=> 5'-Phosphoribosyl-N-formylglycinamide. 10-Formyltetrahydrofolate + 5'-Phosphoribosylglycinamide <=> Tetrahydrofolate + 5'-Phosphoribosyl-N-formylglycinamide (R04325, EC 2.1.2.2). Catalysed by phosphoribosylglycinamide formyltransferase 1: purN (SAEMRSA15_09030).
4) 5'-Phosphoribosyl-N-formylglycinamide <=> 2-(Formamido)-N1-(5'-phosphoribosyl)acetamidine. ATP + 5'-Phosphoribosyl-N-formylglycinamide + L-Glutamine + H2O <=> ADP + Orthophosphate + 2-(Formamido)-N1-(5'-phosphoribosyl)acetamidine + L-Glutamate (R04463, EC 6.3.5.3). Catalysed by phosphoribosylformylglycinamidine synthase subunit PurS: SAEMRSA15_08980; phosphoribosylformylglycinamidine synthase subunit PurQ / glutaminase: purQ (SAEMRSA15_08990); phosphoribosylformylglycinamidine synthase subunit PurL: purL (SAEMRSA15_09000).
5) 2-(Formamido)-N1-(5'-phosphoribosyl)acetamidine <=> Aminoimidazole ribotide. ATP + 2-(Formamido)-N1-(5'-phosphoribosyl)acetamidine <=> ADP + Orthophosphate + Aminoimidazole ribotide (R04208, EC 6.3.3.1). Catalysed by phosphoribosylformylglycinamidine cyclo-ligase: purM (SAEMRSA15_09020).
6) Aminoimidazole ribotide <=> 5-Carboxyamino-1-(5-phospho-D-ribosyl)imidazole. ATP + Aminoimidazole ribotide + HCO3- <=> ADP + Orthophosphate + 5-Carboxyamino-1-(5-phospho-D-ribosyl)imidazole (R07404, EC 6.3.4.18). Catalysed by 5-(carboxyamino)imidazole ribonucleotide synthase: purK (SAEMRSA15_08960).
7) 5-Carboxyamino-1-(5-phospho-D-ribosyl)imidazole <=> 1-(5-Phospho-D-ribosyl)-5-amino-4-imidazolecarboxylate (R07405, EC 5.4.99.18). Catalysed by 5-(carboxyamino)imidazole ribonucleotide mutase: purE (SAEMRSA15_08950).
8) 1-(5-Phospho-D-ribosyl)-5-amino-4-imidazolecarboxylate <=> 1-(5'-Phosphoribosyl)-5-amino-4-(N-succinocarboxamide)-imidazole. ATP + 1-(5-Phospho-D-ribosyl)-5-amino-4-imidazolecarboxylate + L-Aspartate <=> ADP + Orthophosphate + 1-(5'-Phosphoribosyl)-5-amino-4-(N-succinocarboxamide)-imidazole (R04591, EC 6.3.2.6). Catalysed by phosphoribosylaminoimidazole-succinocarboxamide synthase: purC (SAEMRSA15_08970).
9) 1-(5'-Phosphoribosyl)-5-amino-4-(N-succinocarboxamide)-imidazole <=> 1-(5'-Phosphoribosyl)-5-amino-4-imidazolecarboxamide. 1-(5'-Phosphoribosyl)-5-amino-4-(N-succinocarboxamide)-imidazole <=> Fumarate + 1-(5'-Phosphoribosyl)-5-amino-4-imidazolecarboxamide (R04559, EC 4.3.2.2). Catalysed by adenylosuccinate lyase: purB (SAEMRSA15_18150).
10) 1-(5'-Phosphoribosyl)-5-amino-4-imidazolecarboxamide <=> 1-(5'-Phosphoribosyl)-5-formamido-4-imidazolecarboxamide. 10-Formyltetrahydrofolate + 1-(5'-Phosphoribosyl)-5-amino-4-imidazolecarboxamide <=> Tetrahydrofolate + 1-(5'-Phosphoribosyl)-5-formamido-4-imidazolecarboxamide (R04560, EC 2.1.2.3). Catalysed by phosphoribosylaminoimidazolecarboxamide formyltransferase / IMP cyclohydrolase: purH (SAEMRSA15_09040).
11) 1-(5'-Phosphoribosyl)-5-formamido-4-imidazolecarboxamide <=> IMP. IMP + H2O <=> 1-(5'-Phosphoribosyl)-5-formamido-4-imidazolecarboxamide (R01127, EC 3.5.4.10). Catalysed by phosphoribosylaminoimidazolecarboxamide formyltransferase / IMP cyclohydrolase: purH.

Glycolysis (Embden-Meyerhof pathway), glucose => pyruvate (module M00001, complete in this genome)
1) alpha-D-Glucose <=> alpha-D-Glucose 6-phosphate. ATP + alpha-D-Glucose <=> ADP + alpha-D-Glucose 6-phosphate (R01786, EC 2.7.1.2). Catalysed by glucokinase: glkA (SAEMRSA15_14670).
2) alpha-D-Glucose 6-phosphate <=> D-Fructose 6-phosphate. Reaction R13199 (SAEMRSA15_07920), as in step 9 of module M00004.
3) D-Fructose 6-phosphate <=> D-Fructose 1,6-bisphosphate. ATP + D-Fructose 6-phosphate <=> ADP + D-Fructose 1,6-bisphosphate (R00756, EC 2.7.1.11). Catalysed by 6-phosphofructokinase 1: pfkA (SAEMRSA15_16080).
4) D-Fructose 1,6-bisphosphate <=> Glycerone phosphate + D-Glyceraldehyde 3-phosphate (R01068, EC 4.1.2.13). Catalysed by fructose-bisphosphate aldolase, class I: fda (SAEMRSA15_25100); fructose-bisphosphate aldolase, class II: SAEMRSA15_20330.
5) Glycerone phosphate <=> D-Glyceraldehyde 3-phosphate. D-Glyceraldehyde 3-phosphate <=> Glycerone phosphate (R01015, EC 5.3.1.1). Catalysed by triosephosphate isomerase (TIM): tpiA (SAEMRSA15_07010).
6) D-Glyceraldehyde 3-phosphate <=> 3-Phospho-D-glyceroyl phosphate. D-Glyceraldehyde 3-phosphate + Orthophosphate + NAD+ <=> 3-Phospho-D-glyceroyl phosphate + NADH + H+ (R01061, EC 1.2.1.12, 1.2.1.59). Catalysed by glyceraldehyde 3-phosphate dehydrogenase (phosphorylating): gap1 (SAEMRSA15_06990); glyceraldehyde-3-phosphate dehydrogenase (NAD(P)+) (phosphorylating): gap2 (SAEMRSA15_15970). Alternatively: D-Glyceraldehyde 3-phosphate + Orthophosphate + NADP+ <=> 3-Phospho-D-glyceroyl phosphate + NADPH + H+ (R01063, EC 1.2.1.59). Catalysed by glyceraldehyde-3-phosphate dehydrogenase (NAD(P)+) (phosphorylating): gap2.
7) 3-Phospho-D-glyceroyl phosphate <=> 3-Phospho-D-glycerate. ATP + 3-Phospho-D-glycerate <=> ADP + 3-Phospho-D-glyceroyl phosphate (R01512, EC 2.7.2.3). Catalysed by phosphoglycerate kinase: pgk (SAEMRSA15_07000).
8) 3-Phospho-D-glycerate <=> 2-Phospho-D-glycerate. 2-Phospho-D-glycerate <=> 3-Phospho-D-glycerate (R01518, EC 5.4.2.11, 5.4.2.12). Catalysed by 2,3-bisphosphoglycerate-dependent phosphoglycerate mutase: SAEMRSA15_03290, SAEMRSA15_23150; 2,3-bisphosphoglycerate-independent phosphoglycerate mutase: pgm (SAEMRSA15_07020).
9) 2-Phospho-D-glycerate <=> Phosphoenolpyruvate. 2-Phospho-D-glycerate <=> Phosphoenolpyruvate + H2O (R00658, EC 4.2.1.11). Catalysed by enolase 1/2/3: eno (SAEMRSA15_07030).
10) Phosphoenolpyruvate <=> Pyruvate. ATP + Pyruvate <=> ADP + Phosphoenolpyruvate (R00200, EC 2.7.1.40). Catalysed by pyruvate kinase: pyk (SAEMRSA15_16070).

Methionine biosynthesis, aspartate => homoserine => methionine (module M00017, complete in this genome)
1) L-Aspartate <=> 4-Phospho-L-aspartate. ATP + L-Aspartate <=> ADP + 4-Phospho-L-aspartate (R00480, EC 2.7.2.4). Catalysed by aspartate kinase: SAEMRSA15_11740, lysC (SAEMRSA15_12560).
2) 4-Phospho-L-aspartate <=> L-Aspartate 4-semialdehyde. L-Aspartate 4-semialdehyde + Orthophosphate + NADP+ <=> 4-Phospho-L-aspartate + NADPH + H+ (R02291, EC 1.2.1.11). Catalysed by aspartate-semialdehyde dehydrogenase: asd (SAEMRSA15_12570).
3) L-Aspartate 4-semialdehyde <=> L-Homoserine. L-Homoserine + NAD+ <=> L-Aspartate 4-semialdehyde + NADH + H+ (R01773, EC 1.1.1.3). Catalysed by homoserine dehydrogenase: SAEMRSA15_11750. Alternatively: L-Homoserine + NADP+ <=> L-Aspartate 4-semialdehyde + NADPH + H+ (R01775, EC 1.1.1.3). Catalysed by homoserine dehydrogenase: SAEMRSA15_11750.
4) L-Homoserine <=> O-Succinyl-L-homoserine. Succinyl-CoA + L-Homoserine <=> CoA + O-Succinyl-L-homoserine (R01777, EC 2.3.1.46). Catalysed by homoserine O-acetyltransferase/O-succinyltransferase: SAEMRSA15_00120.
5) O-Succinyl-L-homoserine <=> L-Cystathionine. O-Succinyl-L-homoserine + L-Cysteine <=> L-Cystathionine + Succinate (R03260, EC 2.5.1.48). Catalysed by cystathionine gamma-synthase: SAEMRSA15_03140.
6) From the product of step 3: L-Homoserine <=> O-Phospho-L-homoserine. ATP + L-Homoserine <=> ADP + O-Phospho-L-homoserine (R01771, EC 2.7.1.39). Catalysed by homoserine kinase: thrB (SAEMRSA15_11770).
7) O-Phospho-L-homoserine <=> L-Cystathionine. Reaction R13363. No gene is listed for this step.
8) L-Cystathionine <=> L-Homocysteine. L-Cystathionine + H2O <=> L-Homocysteine + Ammonia + Pyruvate (R01286, EC 4.4.1.13). Catalysed by cysteine-S-conjugate beta-lyase: SAEMRSA15_03130.
9) L-Homocysteine <=> L-Methionine. 5-Methyltetrahydrofolate + L-Homocysteine <=> Tetrahydrofolate + L-Methionine (R00946, EC 2.1.1.13). Catalysed by methionine synthase / methylenetetrahydrofolate reductase (NADH): SAEMRSA15_03120. Alternatively: 5-Methyltetrahydropteroyltri-L-glutamate + L-Homocysteine <=> Tetrahydropteroyltri-L-glutamate + L-Methionine (R04405, EC 2.1.1.14). Catalysed by 5-methyltetrahydropteroyltriglutamate--homocysteine methyltransferase: metE (SAEMRSA15_03110).

Riboflavin biosynthesis, plants and bacteria, GTP => riboflavin/FMN/FAD (module M00125, complete in this genome)
1) GTP <=> 2,5-Diamino-6-(5-phospho-D-ribosylamino)pyrimidin-4(3H)-one. GTP + 4 H2O <=> Formate + 2,5-Diamino-6-(5-phospho-D-ribosylamino)pyrimidin-4(3H)-one + 2 Orthophosphate (R00425, EC 3.5.4.25). Catalysed by 3,4-dihydroxy 2-butanone 4-phosphate synthase / GTP cyclohydrolase II: ribA (SAEMRSA15_16750).
2) 2,5-Diamino-6-(5-phospho-D-ribosylamino)pyrimidin-4(3H)-one <=> 5-Amino-6-(5'-phosphoribosylamino)uracil. 2,5-Diamino-6-(5-phospho-D-ribosylamino)pyrimidin-4(3H)-one + H2O <=> 5-Amino-6-(5'-phosphoribosylamino)uracil + Ammonia (R03459, EC 3.5.4.26). Catalysed by diaminohydroxyphosphoribosylaminopyrimidine deaminase / 5-amino-6-(5-phosphoribosylamino)uracil reductase: ribD (SAEMRSA15_16770).
3) 5-Amino-6-(5'-phosphoribosylamino)uracil <=> 5-Amino-6-(5'-phospho-D-ribitylamino)uracil. 5-Amino-6-(5'-phospho-D-ribitylamino)uracil + NADP+ <=> 5-Amino-6-(5'-phosphoribosylamino)uracil + NADPH + H+ (R03458, EC 1.1.1.193). Catalysed by diaminohydroxyphosphoribosylaminopyrimidine deaminase / 5-amino-6-(5-phosphoribosylamino)uracil reductase: ribD.
4) 5-Amino-6-(5'-phospho-D-ribitylamino)uracil <=> 5-Amino-6-(1-D-ribitylamino)uracil. 5-Amino-6-(5'-phospho-D-ribitylamino)uracil + H2O <=> 5-Amino-6-(1-D-ribitylamino)uracil + Orthophosphate (R07280, EC 3.1.3.104). Catalysed by 5-amino-6-(5-phospho-D-ribitylamino)uracil phosphatase: SAEMRSA15_08010.
5) New starting compound: D-Ribulose 5-phosphate <=> L-3,4-Dihydroxybutan-2-one 4-phosphate. D-Ribulose 5-phosphate <=> L-3,4-Dihydroxybutan-2-one 4-phosphate + Formate (R07281, EC 4.1.99.12). Catalysed by 3,4-dihydroxy 2-butanone 4-phosphate synthase / GTP cyclohydrolase II: ribA.
6) 5-Amino-6-(1-D-ribitylamino)uracil + L-3,4-Dihydroxybutan-2-one 4-phosphate <=> 6,7-Dimethyl-8-(D-ribityl)lumazine. 5-Amino-6-(1-D-ribitylamino)uracil + L-3,4-Dihydroxybutan-2-one 4-phosphate <=> 6,7-Dimethyl-8-(D-ribityl)lumazine + 2 H2O + Orthophosphate (R04457, EC 2.5.1.78). Catalysed by 6,7-dimethyl-8-ribityllumazine synthase: ribH (SAEMRSA15_16740).
7) 6,7-Dimethyl-8-(D-ribityl)lumazine <=> Riboflavin. 2 6,7-Dimethyl-8-(D-ribityl)lumazine <=> Riboflavin + 5-Amino-6-(1-D-ribitylamino)uracil (R00066, EC 2.5.1.9). Catalysed by riboflavin synthase: ribE (SAEMRSA15_16760).
8) Riboflavin <=> FMN. ATP + Riboflavin <=> ADP + FMN (R00549, EC 2.7.1.26). Catalysed by riboflavin kinase / FMN adenylyltransferase: SAEMRSA15_11050.
9) FMN <=> FAD. ATP + FMN <=> Diphosphate + FAD (R00161, EC 2.7.7.2). Catalysed by riboflavin kinase / FMN adenylyltransferase: SAEMRSA15_11050.

Gluconeogenesis, oxaloacetate => fructose-6P (module M00003, complete in this genome)
1) Oxaloacetate <=> Phosphoenolpyruvate. ATP + Oxaloacetate <=> ADP + Phosphoenolpyruvate + CO2 (R00341, EC 4.1.1.49). Catalysed by phosphoenolpyruvate carboxykinase (ATP): pckA (SAEMRSA15_16990).
2) Phosphoenolpyruvate <=> 2-Phospho-D-glycerate. Reaction R00658 (eno), as in step 9 of module M00001.
3) 2-Phospho-D-glycerate <=> 3-Phospho-D-glycerate. Reaction R01518 (SAEMRSA15_03290, SAEMRSA15_23150, pgm), as in step 8 of module M00001.
4) 3-Phospho-D-glycerate <=> 3-Phospho-D-glyceroyl phosphate. Reaction R01512 (pgk), as in step 7 of module M00001.
5) 3-Phospho-D-glyceroyl phosphate <=> D-Glyceraldehyde 3-phosphate. Reaction R01061 (gap1, gap2), as in step 6 of module M00001. Alternatively: Reaction R01063 (gap2), as in step 6 of module M00001.
6) D-Glyceraldehyde 3-phosphate <=> Glycerone phosphate. Reaction R01015 (tpiA), as in step 5 of module M00001.
7) Glycerone phosphate + D-Glyceraldehyde 3-phosphate <=> D-Fructose 1,6-bisphosphate. Reaction R01068 (fda, SAEMRSA15_20330), as in step 4 of module M00001.
8) D-Fructose 1,6-bisphosphate <=> D-Fructose 6-phosphate. D-Fructose 1,6-bisphosphate + H2O <=> D-Fructose 6-phosphate + Orthophosphate (R00762, EC 3.1.3.11). Catalysed by fructose-1,6-bisphosphatase III: SAEMRSA15_24140.

Menaquinone biosynthesis, chorismate (+ polyprenyl-PP) => menaquinol (module M00116, complete in this genome)
1) Chorismate <=> Isochorismate (R01717, EC 5.4.4.2). Catalysed by menaquinone-specific isochorismate synthase: SAEMRSA15_08740.
2) Isochorismate <=> 2-Succinyl-5-enolpyruvyl-6-hydroxy-3-cyclohexene-1-carboxylate. Isochorismate + 2-Oxoglutarate <=> 2-Succinyl-5-enolpyruvyl-6-hydroxy-3-cyclohexene-1-carboxylate + CO2 (R08165, EC 2.2.1.9). Catalysed by 2-succinyl-5-enolpyruvyl-6-hydroxy-3-cyclohexene-1-carboxylate synthase: SAEMRSA15_08750.
